Nicotinate and nicotinamide metabolism in an organism or community that the file does not name
Subsystem of SRR9219842.asm1 (Gibbons-Lab/2021_microbiome_course_data), a genome-scale metabolic model of an organism or community that the file does not name. It holds 3 reactions and 4 genes.
The model file names no subsystems; reactions are grouped by the subsystem or pathway that their identifiers have in BiGG, VMH, KEGG or MetaCyc, so a group may be only a fragment of its pathway.

reaction | equation | compartment | EC | gene rule | PMID
ASPO2: L-aspartate oxidase | L-Aspartate + Nicotinamide adenine dinucleotide => 2 H+ + Iminoaspartate + Nicotinamide adenine dinucleotide - reduced | cytosol | 1.4.1.21 | k141_1311_2 or k141_195_8 or k141_843_33 | -
ASPO2y: L-aspartate oxidase | L-Aspartate + Nicotinamide adenine dinucleotide phosphate => 2 H+ + Iminoaspartate + Nicotinamide adenine dinucleotide phosphate - reduced | cytosol | 1.4.1.21 | k141_1311_2 or k141_195_8 | -
NAPRT: NAPRTase (rev) | H+ + Nicotinate + 5-Phospho-alpha-D-ribose 1-diphosphate <=> Nicotinate D-ribonucleotide + Diphosphate | cytosol | 2.4.2.11 | k141_745_148 | -